One subsystem of AGORA2 Enterococcus faecium UAA1484, a genome-scale metabolic model of Enterococcus faecium UAA1484, version 2.01: 4 reactions and 5 genes.

- D-Erythrose 4-phosphate + H2O + NAD+ ⇌ 4-Phospho-D-erythronate + 2 H+ + NADH in the cytosol. Erythrose 4-phosphate dehydrogenase (EC 1.2.1.72), encoded by 1158555.3.1509.peg or 1158555.3.2232.peg.
- 4-Phospho-D-erythronate + NAD+ ⇌ H+ + NADH + 2-Oxo-3-hydroxy-4-phosphobutanoate in the cytosol. Erythronate 4-phosphate (4per) dehydrogenase (EC 1.1.1.290), encoded by 1158555.3.2504_4.peg or 1158555.3.876_4.peg.
- Glyceraldehyde 3-phosphate + L-glutamine + D-ribulose 5-phosphate(2-) → L-glutamate + 3 H2O + H+ + phosphate + Pyridoxal 5-phosphate in the cytosol. Pyridoxine biosynthesis glutamine amidotransferase (EC 2.4.2.-), no gene assigned.
- ATP + Pyridoxal → ADP + H+ + Pyridoxal 5-phosphate in the cytosol. Pyridoxal Kinase (EC 2.7.1.35), encoded by 1158555.3.1617_12.peg.

Subsystem: Vitamin B6 metabolism